One subsystem of SRR9222132.asm1 (Gibbons-Lab/2021_microbiome_course_data), a genome-scale metabolic model of an organism or community that the file does not name: 4 reactions and 1 gene.
The model file names no subsystems; reactions are grouped by the subsystem or pathway that their identifiers have in BiGG, VMH, KEGG or MetaCyc, so a group may be only a fragment of its pathway.

1. Decaprenyl synthase, EC 2.5.1.91
   Farnesyl diphosphate + 7 Isopentenyl diphosphate => All trans Decaprenyl diphosphate + 7 Diphosphate  (cytosol)
   Genes: k141_72_150
   Rhea 27802, 27803; KEGG R09249; MetaNetX MNXR97778

2. Undecaprenyl-diphosphate synthase
   All trans Decaprenyl diphosphate + Isopentenyl diphosphate + H+ => Diphosphate + Undecaprenyl diphosphate  (cytosol)
   Genes: k141_72_150
   MetaNetX MNXR105052

3. IPDPUDCT
   Geranylgeranyl diphosphate + 7 Isopentenyl diphosphate + H+ => 7 Diphosphate + Undecaprenyl diphosphate  (cytosol)
   Genes: k141_72_150

4. 2C-methyl-D-erythritol 2,4 cyclodiphosphate dehydratase
   2-C-methyl-D-erythritol 2,4-cyclodiphosphate + H+ => 1-hydroxy-2-methyl-2-(E)-butenyl 4-diphosphate + H2O  (cytosol)
   MetaNetX MNXR101447

Subsystem: Polyprenyl Metabolism